Ethanoligenens_0 (cgj-tang/MAMBO_MCMC_run): Streptomycin biosynthesis
Organism: an organism or community that the file does not name
6 reactions and 6 genes.
The model file names no subsystems; reactions are grouped by the subsystem or pathway that their identifiers have in BiGG, VMH, KEGG or MetaCyc, so a group may be only a fragment of its pathway.

1. dTTP:alpha-D-glucose-1-phosphate thymidylyltransferase, EC 2.7.7.24
   Glucose-1-phosphate + TTP <-> PPi + dTDPglucose  (cytosol_0)
   Genes: kb|g.2855.peg.210

2. dTDPglucose 4,6-hydro-lyase, EC 4.2.1.46
   dTDPglucose -> H2O + dTDP-4-oxo-6-deoxy-D-glucose  (cytosol_0)
   Genes: kb|g.2855.peg.682

3. dTDP-4-dehydro-6-deoxy-D-glucose 3,5-epimerase, EC 5.1.3.13
   dTDP-4-oxo-6-deoxy-D-glucose <-> dTDP-4-oxo-L-rhamnose  (cytosol_0)
   Genes: kb|g.2855.peg.602

4. dTDP-6-deoxy-L-mannose:NADP+ 4-oxidoreductase, EC 1.1.1.133
   NADP + dTDP-rhamnose <-> NADPH + H+ + dTDP-4-oxo-L-rhamnose  (cytosol_0)
   Genes: kb|g.2855.peg.486

5. myo-Inositol:NAD+ 2-oxidoreductase, EC 1.1.1.18
   NAD + L-Inositol <-> NADH + H+ + 2-Inosose  (cytosol_0)
   Genes: kb|g.2855.peg.2455

6. ATP:D-glucose 6-phosphotransferase, EC 2.7.1.1, 2.7.1.2
   ATP + D-Glucose <-> ADP + D-glucose-6-phosphate  (cytosol_0)
   Genes: kb|g.2855.peg.691

Genes: kb|g.2855.peg.210, kb|g.2855.peg.2455, kb|g.2855.peg.682, kb|g.2855.peg.691, kb|g.2855.peg.602, kb|g.2855.peg.486